Reactions with no subsystem in Komagataella phaffii GS115 (part 37 of 115)
Subsystem of modelPP_hLF (edkerk/pcSecYeastSpecies), a genome-scale metabolic model of Komagataella phaffii GS115. It holds 18092 reactions and 849 genes.

7561. PAS chr4 0621 M8 GLNG Golgi N linked glycosylation I sec Och1p complex
   3 GDP-D-mannose + PAS_chr4_0621_M8 -> 3 GDP + PAS_chr4_0621_M8_GNG_G1  (Golgi)

7562. PAS chr4 0621 M8 GLNG Golgi N linked glycosylation II sec MPOLI complex
   5.4 GDP-D-mannose + PAS_chr4_0621_M8_GNG_G1 -> 5.4 GDP + PAS_chr4_0621_M8_GNG_G2  (Golgi)

7563. PAS chr4 0621 M8 GLNG Golgi N linked glycosylation III sec MPoLII complex
   18 GDP-D-mannose + PAS_chr4_0621_M8_GNG_G2 -> 18 GDP + PAS_chr4_0621_M8_GNG_G3  (Golgi)

7564. PAS chr4 0621 M8 GLNG Golgi N linked glycosylation II sec Mnn2pA complex
   0.6 GDP-D-mannose + PAS_chr4_0621_M8_GNG_G3 -> 0.6 GDP + PAS_chr4_0621_M8_GNG_G4  (Golgi)

7565. PAS_chr4_0621_M8_GNG_G4 Mature
   PAS_chr4_0621_M8_GNG_G4 -> PAS_chr4_0621_M8_GNG_G4_mature  (Golgi)

7566. PAS chr4 0621 M8 GLNG Golgi N linked glycosylation II sec Mnn2pB complex
   0.6 GDP-D-mannose + PAS_chr4_0621_M8_GNG_G3 -> 0.6 GDP + PAS_chr4_0621_M8_GNG_G4  (Golgi)

7567. PAS chr4 0621 M8 GLNG Golgi N linked glycosylation II sec Mnn2pC complex
   0.6 GDP-D-mannose + PAS_chr4_0621_M8_GNG_G3 -> 0.6 GDP + PAS_chr4_0621_M8_GNG_G4  (Golgi)

7568. PAS_chr4_0645 folding into m
   PAS_chr4_0645_peptide -> PAS_chr4_0645_folding  (mitochondrion)

7569. PAS_chr4_0645 Misfolding
   PAS_chr4_0645_folding -> PAS_chr4_0645_misfolding  (mitochondrion)

7570. PAS_chr4_0645 Misfolding
   PAS_chr4_0645_misfolding -> PAS_chr4_0645_subunit  (mitochondrion)

7571. PAS_chr4_0652_degradation_misfolding_c
   PAS_chr4_0652_misfolding -> PAS_chr4_0652_subunit  (cytoplasm)

7572. r_PAS_chr4_0652_subunit_degradation
   334 H2O + 334 ATP + PAS_chr4_0652_subunit -> 334 H+ + 334 Phosphate + 7 L-Glutamine + 6 L-Glutamate + 334 ADP + 6 L-Methionine + 23 L-Serine + 14 L-Alanine + 10 L-Aspartate + 16 Glycine + 11 L-Asparagine + 7 L-Arginine + 4 L-Tryptophan + 19 L-Phenylalanine + 13 L-Lysine + 8 L-Tyrosine + 17 L-Threonine + L-Cysteine + 39 L-Leucine + 6 L-Histidine + 19 L-Valine + 14 L-Proline + 18 L-Isoleucine  (cytoplasm)

7573. PAS chr4 0652 OG M1 M8 GLNG Golgi N linked glycosylation I sec Och1p complex
   GDP-D-mannose + PAS_chr4_0652_OG_M1_M8 -> GDP + PAS_chr4_0652_OG_M1_M8_GNG_G1  (Golgi)

7574. PAS chr4 0652 OG M1 M8 GLNG Golgi N linked glycosylation II sec MPOLI complex
   1.8 GDP-D-mannose + PAS_chr4_0652_OG_M1_M8_GNG_G1 -> 1.8 GDP + PAS_chr4_0652_OG_M1_M8_GNG_G2  (Golgi)

7575. PAS chr4 0652 OG M1 M8 GLNG Golgi N linked glycosylation III sec MPoLII complex
   6 GDP-D-mannose + PAS_chr4_0652_OG_M1_M8_GNG_G2 -> 6 GDP + PAS_chr4_0652_OG_M1_M8_GNG_G3  (Golgi)

7576. PAS chr4 0652 OG M1 M8 GLNG Golgi N linked glycosylation II sec Mnn2pA complex
   0.2 GDP-D-mannose + PAS_chr4_0652_OG_M1_M8_GNG_G3 -> 0.2 GDP + PAS_chr4_0652_OG_M1_M8_GNG_G4  (Golgi)

7577. PAS chr4 0652 OG M1 M8 GNG G4 GLOG Golgi O linked manosylation I sec KTR complex
   2 GDP-D-mannose + PAS_chr4_0652_OG_M1_M8_GNG_G4 -> 2 GDP + PAS_chr4_0652_OG_M1_M8_GNG_G4_GOG_G1  (Golgi)

7578. PAS_chr4_0652_OG_M1_M8_GNG_G4_GOG_G1 Mature
   PAS_chr4_0652_OG_M1_M8_GNG_G4_GOG_G1 -> PAS_chr4_0652_OG_M1_M8_GNG_G4_GOG_G1_mature  (Golgi)

7579. PAS chr4 0652 OG M1 M8 GLNG Golgi N linked glycosylation II sec Mnn2pB complex
   0.2 GDP-D-mannose + PAS_chr4_0652_OG_M1_M8_GNG_G3 -> 0.2 GDP + PAS_chr4_0652_OG_M1_M8_GNG_G4  (Golgi)

7580. PAS chr4 0652 OG M1 M8 GLNG Golgi N linked glycosylation II sec Mnn2pC complex
   0.2 GDP-D-mannose + PAS_chr4_0652_OG_M1_M8_GNG_G3 -> 0.2 GDP + PAS_chr4_0652_OG_M1_M8_GNG_G4  (Golgi)

7581. PAS_chr4_0662_degradation_misfolding_c
   PAS_chr4_0662_misfolding -> PAS_chr4_0662_subunit  (cytoplasm)

7582. r_PAS_chr4_0662_subunit_degradation
   1617 H2O + 1617 ATP + PAS_chr4_0662_subunit -> 1617 H+ + 1617 Phosphate + 49 L-Glutamine + 67 L-Glutamate + 1617 ADP + 26 L-Methionine + 91 L-Serine + 78 L-Alanine + 76 L-Aspartate + 70 Glycine + 68 L-Asparagine + 58 L-Arginine + 17 L-Tryptophan + 65 L-Phenylalanine + 68 L-Lysine + 50 L-Tyrosine + 77 L-Threonine + 15 L-Cysteine + 130 L-Leucine + 23 L-Histidine + 80 L-Valine + 44 L-Proline + 93 L-Isoleucine  (cytoplasm)

7583. PAS chr4 0662 OG M1 M8 GLNG Golgi N linked glycosylation I sec Och1p complex
   GDP-D-mannose + PAS_chr4_0662_OG_M1_M8 -> GDP + PAS_chr4_0662_OG_M1_M8_GNG_G1  (Golgi)

7584. PAS chr4 0662 OG M1 M8 GLNG Golgi N linked glycosylation II sec MPOLI complex
   1.8 GDP-D-mannose + PAS_chr4_0662_OG_M1_M8_GNG_G1 -> 1.8 GDP + PAS_chr4_0662_OG_M1_M8_GNG_G2  (Golgi)

7585. PAS chr4 0662 OG M1 M8 GLNG Golgi N linked glycosylation III sec MPoLII complex
   6 GDP-D-mannose + PAS_chr4_0662_OG_M1_M8_GNG_G2 -> 6 GDP + PAS_chr4_0662_OG_M1_M8_GNG_G3  (Golgi)

7586. PAS chr4 0662 OG M1 M8 GLNG Golgi N linked glycosylation II sec Mnn2pA complex
   0.2 GDP-D-mannose + PAS_chr4_0662_OG_M1_M8_GNG_G3 -> 0.2 GDP + PAS_chr4_0662_OG_M1_M8_GNG_G4  (Golgi)

7587. PAS chr4 0662 OG M1 M8 GNG G4 GLOG Golgi O linked manosylation I sec KTR complex
   2 GDP-D-mannose + PAS_chr4_0662_OG_M1_M8_GNG_G4 -> 2 GDP + PAS_chr4_0662_OG_M1_M8_GNG_G4_GOG_G1  (Golgi)

7588. PAS_chr4_0662_OG_M1_M8_GNG_G4_GOG_G1 Mature
   PAS_chr4_0662_OG_M1_M8_GNG_G4_GOG_G1 -> PAS_chr4_0662_OG_M1_M8_GNG_G4_GOG_G1_mature  (Golgi)

7589. PAS chr4 0662 OG M1 M8 GLNG Golgi N linked glycosylation II sec Mnn2pB complex
   0.2 GDP-D-mannose + PAS_chr4_0662_OG_M1_M8_GNG_G3 -> 0.2 GDP + PAS_chr4_0662_OG_M1_M8_GNG_G4  (Golgi)

7590. PAS chr4 0662 OG M1 M8 GLNG Golgi N linked glycosylation II sec Mnn2pC complex
   0.2 GDP-D-mannose + PAS_chr4_0662_OG_M1_M8_GNG_G3 -> 0.2 GDP + PAS_chr4_0662_OG_M1_M8_GNG_G4  (Golgi)

7591. PAS_chr4_0674 folding into vm
   PAS_chr4_0674_peptide -> PAS_chr4_0674_folding  (vacuolar membrane)

7592. PAS_chr4_0674 Misfolding
   PAS_chr4_0674_folding -> PAS_chr4_0674_misfolding  (vacuolar membrane)

7593. PAS_chr4_0674 Misfolding
   PAS_chr4_0674_misfolding -> PAS_chr4_0674_subunit  (vacuolar membrane)

7594. PAS_chr4_0688 folding into m
   PAS_chr4_0688_peptide -> PAS_chr4_0688_folding  (mitochondrion)

7595. PAS_chr4_0688 Misfolding
   PAS_chr4_0688_folding -> PAS_chr4_0688_misfolding  (mitochondrion)

7596. PAS_chr4_0688 Misfolding
   PAS_chr4_0688_misfolding -> PAS_chr4_0688_subunit  (mitochondrion)

7597. PAS_chr4_0691 folding into m
   PAS_chr4_0691_peptide -> PAS_chr4_0691_folding  (mitochondrion)

7598. PAS_chr4_0691 Misfolding
   PAS_chr4_0691_folding -> PAS_chr4_0691_misfolding  (mitochondrion)

7599. PAS_chr4_0691 Misfolding
   PAS_chr4_0691_misfolding -> PAS_chr4_0691_subunit  (mitochondrion)

7600. PAS_chr4_0692_degradation_misfolding_c
   PAS_chr4_0692_misfolding -> PAS_chr4_0692_subunit  (cytoplasm)

7601. r_PAS_chr4_0692_subunit_degradation
   518 H2O + 518 ATP + PAS_chr4_0692_subunit -> 518 H+ + 518 Phosphate + 15 L-Glutamine + 29 L-Glutamate + 518 ADP + 3 L-Methionine + 26 L-Serine + 21 L-Alanine + 25 L-Aspartate + 33 Glycine + 18 L-Asparagine + 19 L-Arginine + 15 L-Tryptophan + 19 L-Phenylalanine + 24 L-Lysine + 15 L-Tyrosine + 20 L-Threonine + 6 L-Cysteine + 33 L-Leucine + 12 L-Histidine + 21 L-Valine + 15 L-Proline + 31 L-Isoleucine  (cytoplasm)

7602. PAS chr4 0692 M8 GLNG Golgi N linked glycosylation I sec Och1p complex
   2 GDP-D-mannose + PAS_chr4_0692_M8 -> 2 GDP + PAS_chr4_0692_M8_GNG_G1  (Golgi)

7603. PAS chr4 0692 M8 GLNG Golgi N linked glycosylation II sec MPOLI complex
   3.6 GDP-D-mannose + PAS_chr4_0692_M8_GNG_G1 -> 3.6 GDP + PAS_chr4_0692_M8_GNG_G2  (Golgi)

7604. PAS chr4 0692 M8 GLNG Golgi N linked glycosylation III sec MPoLII complex
   12 GDP-D-mannose + PAS_chr4_0692_M8_GNG_G2 -> 12 GDP + PAS_chr4_0692_M8_GNG_G3  (Golgi)

7605. PAS chr4 0692 M8 GLNG Golgi N linked glycosylation II sec Mnn2pA complex
   0.4 GDP-D-mannose + PAS_chr4_0692_M8_GNG_G3 -> 0.4 GDP + PAS_chr4_0692_M8_GNG_G4  (Golgi)

7606. PAS_chr4_0692_M8_GNG_G4 Mature
   PAS_chr4_0692_M8_GNG_G4 -> PAS_chr4_0692_M8_GNG_G4_mature  (Golgi)

7607. PAS chr4 0692 M8 GLNG Golgi N linked glycosylation II sec Mnn2pB complex
   0.4 GDP-D-mannose + PAS_chr4_0692_M8_GNG_G3 -> 0.4 GDP + PAS_chr4_0692_M8_GNG_G4  (Golgi)

7608. PAS chr4 0692 M8 GLNG Golgi N linked glycosylation II sec Mnn2pC complex
   0.4 GDP-D-mannose + PAS_chr4_0692_M8_GNG_G3 -> 0.4 GDP + PAS_chr4_0692_M8_GNG_G4  (Golgi)

7609. PAS_chr4_0697 folding into n
   PAS_chr4_0697_peptide -> PAS_chr4_0697_folding  (nucleus)

7610. PAS_chr4_0697 Misfolding
   PAS_chr4_0697_folding -> PAS_chr4_0697_misfolding  (nucleus)

7611. PAS_chr4_0697 Misfolding
   PAS_chr4_0697_misfolding -> PAS_chr4_0697_subunit  (nucleus)

7612. PAS_chr4_0705 folding into m
   PAS_chr4_0705_peptide -> PAS_chr4_0705_folding  (mitochondrion)

7613. PAS_chr4_0705 Misfolding
   PAS_chr4_0705_folding -> PAS_chr4_0705_misfolding  (mitochondrion)

7614. PAS_chr4_0705 Misfolding
   PAS_chr4_0705_misfolding -> PAS_chr4_0705_subunit  (mitochondrion)

7615. PAS_chr4_0712_degradation_misfolding_c
   PAS_chr4_0712_misfolding -> PAS_chr4_0712_subunit  (cytoplasm)

7616. r_PAS_chr4_0712_subunit_degradation
   577 H2O + 577 ATP + PAS_chr4_0712_subunit -> 577 H+ + 577 Phosphate + 18 L-Glutamine + 10 L-Glutamate + 577 ADP + 5 L-Methionine + 36 L-Serine + 30 L-Alanine + 18 L-Aspartate + 17 Glycine + 17 L-Asparagine + 12 L-Arginine + 9 L-Tryptophan + 38 L-Phenylalanine + 16 L-Lysine + 24 L-Tyrosine + 20 L-Threonine + 4 L-Cysteine + 69 L-Leucine + 9 L-Histidine + 33 L-Valine + 20 L-Proline + 40 L-Isoleucine  (cytoplasm)

7617. PAS chr4 0712 OG M1 GLOG Golgi O linked manosylation I sec KTR complex
   4 GDP-D-mannose + PAS_chr4_0712_OG_M1 -> 4 GDP + PAS_chr4_0712_OG_M1_GOG_G1  (Golgi)

7618. PAS_chr4_0712_OG_M1_GOG_G1 Mature
   PAS_chr4_0712_OG_M1_GOG_G1 -> PAS_chr4_0712_OG_M1_GOG_G1_mature  (Golgi)

7619. PAS_chr4_0732_degradation_misfolding_c
   PAS_chr4_0732_misfolding -> PAS_chr4_0732_subunit  (cytoplasm)

7620. r_PAS_chr4_0732_subunit_degradation
   1483 H2O + 1483 ATP + PAS_chr4_0732_subunit -> 1483 H+ + 1483 Phosphate + 30 L-Glutamine + 71 L-Glutamate + 1483 ADP + 22 L-Methionine + 96 L-Serine + 89 L-Alanine + 56 L-Aspartate + 76 Glycine + 33 L-Asparagine + 52 L-Arginine + 17 L-Tryptophan + 47 L-Phenylalanine + 64 L-Lysine + 25 L-Tyrosine + 73 L-Threonine + 18 L-Cysteine + 115 L-Leucine + 19 L-Histidine + 96 L-Valine + 47 L-Proline + 96 L-Isoleucine  (cytoplasm)

7621. PAS chr4 0732 M8 GLNG Golgi N linked glycosylation I sec Och1p complex
   GDP-D-mannose + PAS_chr4_0732_M8 -> GDP + PAS_chr4_0732_M8_GNG_G1  (Golgi)

7622. PAS chr4 0732 M8 GLNG Golgi N linked glycosylation II sec MPOLI complex
   1.8 GDP-D-mannose + PAS_chr4_0732_M8_GNG_G1 -> 1.8 GDP + PAS_chr4_0732_M8_GNG_G2  (Golgi)

7623. PAS chr4 0732 M8 GLNG Golgi N linked glycosylation III sec MPoLII complex
   6 GDP-D-mannose + PAS_chr4_0732_M8_GNG_G2 -> 6 GDP + PAS_chr4_0732_M8_GNG_G3  (Golgi)

7624. PAS chr4 0732 M8 GLNG Golgi N linked glycosylation II sec Mnn2pA complex
   0.2 GDP-D-mannose + PAS_chr4_0732_M8_GNG_G3 -> 0.2 GDP + PAS_chr4_0732_M8_GNG_G4  (Golgi)

7625. PAS_chr4_0732_M8_GNG_G4 Mature
   PAS_chr4_0732_M8_GNG_G4 -> PAS_chr4_0732_M8_GNG_G4_mature  (Golgi)

7626. PAS chr4 0732 M8 GLNG Golgi N linked glycosylation II sec Mnn2pB complex
   0.2 GDP-D-mannose + PAS_chr4_0732_M8_GNG_G3 -> 0.2 GDP + PAS_chr4_0732_M8_GNG_G4  (Golgi)

7627. PAS chr4 0732 M8 GLNG Golgi N linked glycosylation II sec Mnn2pC complex
   0.2 GDP-D-mannose + PAS_chr4_0732_M8_GNG_G3 -> 0.2 GDP + PAS_chr4_0732_M8_GNG_G4  (Golgi)

7628. PAS_chr4_0733 folding into m
   PAS_chr4_0733_peptide -> PAS_chr4_0733_folding  (mitochondrion)

7629. PAS_chr4_0733 Misfolding
   PAS_chr4_0733_folding -> PAS_chr4_0733_misfolding  (mitochondrion)

7630. PAS_chr4_0733 Misfolding
   PAS_chr4_0733_misfolding -> PAS_chr4_0733_subunit  (mitochondrion)

7631. PAS_chr4_0735 folding into n
   PAS_chr4_0735_peptide -> PAS_chr4_0735_folding  (nucleus)

7632. PAS_chr4_0735 Misfolding
   PAS_chr4_0735_folding -> PAS_chr4_0735_misfolding  (nucleus)

7633. PAS_chr4_0735 Misfolding
   PAS_chr4_0735_misfolding -> PAS_chr4_0735_subunit  (nucleus)

7634. PAS_chr4_0737_degradation_misfolding_c
   PAS_chr4_0737_misfolding -> PAS_chr4_0737_subunit  (cytoplasm)

7635. r_PAS_chr4_0737_subunit_degradation
   365 H2O + 365 ATP + PAS_chr4_0737_subunit -> 365 H+ + 365 Phosphate + 10 L-Glutamine + 17 L-Glutamate + 365 ADP + 2 L-Methionine + 17 L-Serine + 19 L-Alanine + 17 L-Aspartate + 20 Glycine + 14 L-Asparagine + 4 L-Arginine + 3 L-Tryptophan + 16 L-Phenylalanine + 31 L-Lysine + 9 L-Tyrosine + 16 L-Threonine + L-Cysteine + 27 L-Leucine + 7 L-Histidine + 19 L-Valine + 19 L-Proline + 14 L-Isoleucine  (cytoplasm)

7636. PAS chr4 0737 OG M1 M8 GLNG Golgi N linked glycosylation I sec Och1p complex
   GDP-D-mannose + PAS_chr4_0737_OG_M1_M8 -> GDP + PAS_chr4_0737_OG_M1_M8_GNG_G1  (Golgi)

7637. PAS chr4 0737 OG M1 M8 GLNG Golgi N linked glycosylation II sec MPOLI complex
   1.8 GDP-D-mannose + PAS_chr4_0737_OG_M1_M8_GNG_G1 -> 1.8 GDP + PAS_chr4_0737_OG_M1_M8_GNG_G2  (Golgi)

7638. PAS chr4 0737 OG M1 M8 GLNG Golgi N linked glycosylation III sec MPoLII complex
   6 GDP-D-mannose + PAS_chr4_0737_OG_M1_M8_GNG_G2 -> 6 GDP + PAS_chr4_0737_OG_M1_M8_GNG_G3  (Golgi)

7639. PAS chr4 0737 OG M1 M8 GLNG Golgi N linked glycosylation II sec Mnn2pA complex
   0.2 GDP-D-mannose + PAS_chr4_0737_OG_M1_M8_GNG_G3 -> 0.2 GDP + PAS_chr4_0737_OG_M1_M8_GNG_G4  (Golgi)

7640. PAS chr4 0737 OG M1 M8 GNG G4 GLOG Golgi O linked manosylation I sec KTR complex
   2 GDP-D-mannose + PAS_chr4_0737_OG_M1_M8_GNG_G4 -> 2 GDP + PAS_chr4_0737_OG_M1_M8_GNG_G4_GOG_G1  (Golgi)

7641. PAS_chr4_0737_OG_M1_M8_GNG_G4_GOG_G1 Mature
   PAS_chr4_0737_OG_M1_M8_GNG_G4_GOG_G1 -> PAS_chr4_0737_OG_M1_M8_GNG_G4_GOG_G1_mature  (Golgi)

7642. PAS chr4 0737 OG M1 M8 GLNG Golgi N linked glycosylation II sec Mnn2pB complex
   0.2 GDP-D-mannose + PAS_chr4_0737_OG_M1_M8_GNG_G3 -> 0.2 GDP + PAS_chr4_0737_OG_M1_M8_GNG_G4  (Golgi)

7643. PAS chr4 0737 OG M1 M8 GLNG Golgi N linked glycosylation II sec Mnn2pC complex
   0.2 GDP-D-mannose + PAS_chr4_0737_OG_M1_M8_GNG_G3 -> 0.2 GDP + PAS_chr4_0737_OG_M1_M8_GNG_G4  (Golgi)

7644. PAS_chr4_0743_degradation_misfolding_c
   PAS_chr4_0743_misfolding -> PAS_chr4_0743_subunit  (cytoplasm)

7645. r_PAS_chr4_0743_subunit_degradation
   539 H2O + 539 ATP + PAS_chr4_0743_subunit -> 539 H+ + 539 Phosphate + 9 L-Glutamine + 18 L-Glutamate + 539 ADP + 10 L-Methionine + 32 L-Serine + 26 L-Alanine + 18 L-Aspartate + 24 Glycine + 12 L-Asparagine + 12 L-Arginine + 15 L-Tryptophan + 30 L-Phenylalanine + 24 L-Lysine + 22 L-Tyrosine + 29 L-Threonine + 7 L-Cysteine + 27 L-Leucine + 22 L-Histidine + 37 L-Valine + 16 L-Proline + 26 L-Isoleucine  (cytoplasm)

7646. PAS chr4 0743 M8 GLNG Golgi N linked glycosylation I sec Och1p complex
   2 GDP-D-mannose + PAS_chr4_0743_M8 -> 2 GDP + PAS_chr4_0743_M8_GNG_G1  (Golgi)

7647. PAS chr4 0743 M8 GLNG Golgi N linked glycosylation II sec MPOLI complex
   3.6 GDP-D-mannose + PAS_chr4_0743_M8_GNG_G1 -> 3.6 GDP + PAS_chr4_0743_M8_GNG_G2  (Golgi)

7648. PAS chr4 0743 M8 GLNG Golgi N linked glycosylation III sec MPoLII complex
   12 GDP-D-mannose + PAS_chr4_0743_M8_GNG_G2 -> 12 GDP + PAS_chr4_0743_M8_GNG_G3  (Golgi)

7649. PAS chr4 0743 M8 GLNG Golgi N linked glycosylation II sec Mnn2pA complex
   0.4 GDP-D-mannose + PAS_chr4_0743_M8_GNG_G3 -> 0.4 GDP + PAS_chr4_0743_M8_GNG_G4  (Golgi)

7650. PAS_chr4_0743_M8_GNG_G4 Mature
   PAS_chr4_0743_M8_GNG_G4 -> PAS_chr4_0743_M8_GNG_G4_mature  (Golgi)

7651. PAS chr4 0743 M8 GLNG Golgi N linked glycosylation II sec Mnn2pB complex
   0.4 GDP-D-mannose + PAS_chr4_0743_M8_GNG_G3 -> 0.4 GDP + PAS_chr4_0743_M8_GNG_G4  (Golgi)

7652. PAS chr4 0743 M8 GLNG Golgi N linked glycosylation II sec Mnn2pC complex
   0.4 GDP-D-mannose + PAS_chr4_0743_M8_GNG_G3 -> 0.4 GDP + PAS_chr4_0743_M8_GNG_G4  (Golgi)

7653. PAS_chr4_0744 folding into m
   PAS_chr4_0744_peptide -> PAS_chr4_0744_folding  (mitochondrion)

7654. PAS_chr4_0744 Misfolding
   PAS_chr4_0744_folding -> PAS_chr4_0744_misfolding  (mitochondrion)

7655. PAS_chr4_0744 Misfolding
   PAS_chr4_0744_misfolding -> PAS_chr4_0744_subunit  (mitochondrion)

7656. PAS_chr4_0777_degradation_misfolding_c
   PAS_chr4_0777_misfolding -> PAS_chr4_0777_subunit  (cytoplasm)

7657. r_PAS_chr4_0777_subunit_degradation
   950 H2O + 950 ATP + PAS_chr4_0777_subunit -> 950 H+ + 950 Phosphate + 28 L-Glutamine + 21 L-Glutamate + 950 ADP + 17 L-Methionine + 63 L-Serine + 44 L-Alanine + 30 L-Aspartate + 43 Glycine + 30 L-Asparagine + 25 L-Arginine + 25 L-Tryptophan + 47 L-Phenylalanine + 43 L-Lysine + 43 L-Tyrosine + 41 L-Threonine + 11 L-Cysteine + 80 L-Leucine + 23 L-Histidine + 55 L-Valine + 27 L-Proline + 36 L-Isoleucine  (cytoplasm)

7658. PAS chr4 0777 M8 GLNG Golgi N linked glycosylation I sec Och1p complex
   2 GDP-D-mannose + PAS_chr4_0777_M8 -> 2 GDP + PAS_chr4_0777_M8_GNG_G1  (Golgi)

7659. PAS chr4 0777 M8 GLNG Golgi N linked glycosylation II sec MPOLI complex
   3.6 GDP-D-mannose + PAS_chr4_0777_M8_GNG_G1 -> 3.6 GDP + PAS_chr4_0777_M8_GNG_G2  (Golgi)

7660. PAS chr4 0777 M8 GLNG Golgi N linked glycosylation III sec MPoLII complex
   12 GDP-D-mannose + PAS_chr4_0777_M8_GNG_G2 -> 12 GDP + PAS_chr4_0777_M8_GNG_G3  (Golgi)

7661. PAS chr4 0777 M8 GLNG Golgi N linked glycosylation II sec Mnn2pA complex
   0.4 GDP-D-mannose + PAS_chr4_0777_M8_GNG_G3 -> 0.4 GDP + PAS_chr4_0777_M8_GNG_G4  (Golgi)

7662. PAS_chr4_0777_M8_GNG_G4 Mature
   PAS_chr4_0777_M8_GNG_G4 -> PAS_chr4_0777_M8_GNG_G4_mature  (Golgi)

7663. PAS chr4 0777 M8 GLNG Golgi N linked glycosylation II sec Mnn2pB complex
   0.4 GDP-D-mannose + PAS_chr4_0777_M8_GNG_G3 -> 0.4 GDP + PAS_chr4_0777_M8_GNG_G4  (Golgi)

7664. PAS chr4 0777 M8 GLNG Golgi N linked glycosylation II sec Mnn2pC complex
   0.4 GDP-D-mannose + PAS_chr4_0777_M8_GNG_G3 -> 0.4 GDP + PAS_chr4_0777_M8_GNG_G4  (Golgi)

7665. PAS chr4 0780 ERAD misfold sec Kar2p complex
   7 ATP + 7 H2O + PAS_chr4_0780 -> 7 ADP + 7 Phosphate + 7 H+ + PAS_chr4_0780_misf  (endoplasmic reticulum)

7666. PAS_chr4_0780_ERAD2B
   PAS_chr4_0780_misf -> PAS_chr4_0780_misf_G1  (endoplasmic reticulum)

7667. PAS_chr4_0780_ER no real function3
   PAS_chr4_0780_misf_G1 -> PAS_chr4_0780_misf_G2  (endoplasmic reticulum)

7668. PAS_chr4_0780_ER no real function4
   PAS_chr4_0780_misf_G2 -> PAS_chr4_0780_misf_G3  (endoplasmic reticulum)

7669. PAS chr4 0780 GPImisfoldII
   PAS_chr4_0780_misf_G3 -> PAS_chr4_0780_misf_G4  (endoplasmic reticulum)

7670. PAS chr4 0780 sec Ubc6p Ubc7p Hrd1p Hrd3p Der1p complex
   PAS_chr4_0780_misf_G4 -> PAS_chr4_0780_misf_G5  (endoplasmic reticulum)

7671. PAS_chr4_0780_ERADM2_sec_Ubc6p_Ubc7p_Doa10p_complex
   PAS_chr4_0780_misf_G4 -> PAS_chr4_0780_misf_G5  (endoplasmic reticulum)

7672. PAS_chr4_0780_cycle_accumulation
   PAS_chr4_0780_misf -> PAS_chr4_0780_misf2  (endoplasmic reticulum)

7673. PAS chr4 0780 cycle accumulation sec acc kar2p complex
   70 ATP + 70 H2O + PAS_chr4_0780_misf2 -> 70 ADP + 70 Phosphate + 70 H+ + PAS_chr4_0780_misfolding_acc  (endoplasmic reticulum)

7674. PAS chr4 0780 ERAD sec Dsk2p Rad23p Uba1p complex
   PAS_chr4_0780_misf_G6 -> PAS_chr4_0780_misfolding  (cytoplasm)

7675. PAS_chr4_0780_degradation_misfolding_c
   PAS_chr4_0780_misfolding -> PAS_chr4_0780_subunit  (cytoplasm)

7676. r_PAS_chr4_0780_subunit_degradation
   360 H2O + 360 ATP + PAS_chr4_0780_subunit -> 360 H+ + 360 Phosphate + 6 L-Glutamine + 11 L-Glutamate + 360 ADP + 6 L-Methionine + 23 L-Serine + 16 L-Alanine + 13 L-Aspartate + 10 Glycine + 17 L-Asparagine + 12 L-Arginine + 7 L-Tryptophan + 18 L-Phenylalanine + 21 L-Lysine + 17 L-Tyrosine + 14 L-Threonine + 30 L-Leucine + 7 L-Histidine + 20 L-Valine + 13 L-Proline + 17 L-Isoleucine  (cytoplasm)

7677. PAS_chr4_0780_COPII_TransM_ERGL1B_sec_Sec12p_Sar1p_Sec23p_Sec24p_Bet1p_Bos1p_complex Pre budding complex forming for soluble proteins
   H2O + GTP + PAS_chr4_0780 -> Phosphate + H+ + GDP + PAS_chr4_0780_COP_coated  (endoplasmic reticulum)

7678. PAS_chr4_0780_COPII_TransM_ERGL1B_sec_Sec12p_Sar1p_Shl23p_Lst1p_Bet1p_Bos1p_complex Pre budding complex forming for soluble proteins
   H2O + GTP + PAS_chr4_0780 -> Phosphate + H+ + GDP + PAS_chr4_0780_COP_coated  (endoplasmic reticulum)

7679. PAS_chr4_0780 Mature
   PAS_chr4_0780 -> PAS_chr4_0780_mature  (Golgi)

7680. PAS_chr4_0784_degradation_misfolding_c
   PAS_chr4_0784_misfolding -> PAS_chr4_0784_subunit  (cytoplasm)

7681. r_PAS_chr4_0784_subunit_degradation
   423 H2O + 423 ATP + PAS_chr4_0784_subunit -> 423 H+ + 423 Phosphate + 11 L-Glutamine + 14 L-Glutamate + 423 ADP + 6 L-Methionine + 25 L-Serine + 30 L-Alanine + 7 L-Aspartate + 38 Glycine + 11 L-Asparagine + 8 L-Arginine + 5 L-Tryptophan + 31 L-Phenylalanine + 11 L-Lysine + 17 L-Tyrosine + 21 L-Threonine + 3 L-Cysteine + 23 L-Leucine + 6 L-Histidine + 23 L-Valine + 17 L-Proline + 20 L-Isoleucine  (cytoplasm)

7682. PAS chr4 0784 M8 GLNG Golgi N linked glycosylation I sec Och1p complex
   GDP-D-mannose + PAS_chr4_0784_M8 -> GDP + PAS_chr4_0784_M8_GNG_G1  (Golgi)

7683. PAS chr4 0784 M8 GLNG Golgi N linked glycosylation II sec MPOLI complex
   1.8 GDP-D-mannose + PAS_chr4_0784_M8_GNG_G1 -> 1.8 GDP + PAS_chr4_0784_M8_GNG_G2  (Golgi)

7684. PAS chr4 0784 M8 GLNG Golgi N linked glycosylation III sec MPoLII complex
   6 GDP-D-mannose + PAS_chr4_0784_M8_GNG_G2 -> 6 GDP + PAS_chr4_0784_M8_GNG_G3  (Golgi)

7685. PAS chr4 0784 M8 GLNG Golgi N linked glycosylation II sec Mnn2pA complex
   0.2 GDP-D-mannose + PAS_chr4_0784_M8_GNG_G3 -> 0.2 GDP + PAS_chr4_0784_M8_GNG_G4  (Golgi)

7686. PAS_chr4_0784_M8_GNG_G4 Mature
   PAS_chr4_0784_M8_GNG_G4 -> PAS_chr4_0784_M8_GNG_G4_mature  (Golgi)

7687. PAS chr4 0784 M8 GLNG Golgi N linked glycosylation II sec Mnn2pB complex
   0.2 GDP-D-mannose + PAS_chr4_0784_M8_GNG_G3 -> 0.2 GDP + PAS_chr4_0784_M8_GNG_G4  (Golgi)

7688. PAS chr4 0784 M8 GLNG Golgi N linked glycosylation II sec Mnn2pC complex
   0.2 GDP-D-mannose + PAS_chr4_0784_M8_GNG_G3 -> 0.2 GDP + PAS_chr4_0784_M8_GNG_G4  (Golgi)

7689. PAS_chr4_0788 folding into m
   PAS_chr4_0788_peptide -> PAS_chr4_0788_folding  (mitochondrion)

7690. PAS_chr4_0788 Misfolding
   PAS_chr4_0788_folding -> PAS_chr4_0788_misfolding  (mitochondrion)

7691. PAS_chr4_0788 Misfolding
   PAS_chr4_0788_misfolding -> PAS_chr4_0788_subunit  (mitochondrion)

7692. PAS_chr4_0795 folding into m
   PAS_chr4_0795_peptide -> PAS_chr4_0795_folding  (mitochondrion)

7693. PAS_chr4_0795 Misfolding
   PAS_chr4_0795_folding -> PAS_chr4_0795_misfolding  (mitochondrion)

7694. PAS_chr4_0795 Misfolding
   PAS_chr4_0795_misfolding -> PAS_chr4_0795_subunit  (mitochondrion)

7695. PAS_chr4_0806_degradation_misfolding_c
   PAS_chr4_0806_misfolding -> PAS_chr4_0806_subunit  (cytoplasm)

7696. r_PAS_chr4_0806_subunit_degradation
   860 H2O + 860 ATP + PAS_chr4_0806_subunit -> 860 H+ + 860 Phosphate + 24 L-Glutamine + 53 L-Glutamate + 860 ADP + 10 L-Methionine + 53 L-Serine + 30 L-Alanine + 40 L-Aspartate + 39 Glycine + 39 L-Asparagine + 25 L-Arginine + 7 L-Tryptophan + 40 L-Phenylalanine + 40 L-Lysine + 28 L-Tyrosine + 48 L-Threonine + 6 L-Cysteine + 57 L-Leucine + 19 L-Histidine + 41 L-Valine + 31 L-Proline + 33 L-Isoleucine  (cytoplasm)

7697. PAS chr4 0806 M8 GLNG Golgi N linked glycosylation I sec Och1p complex
   2 GDP-D-mannose + PAS_chr4_0806_M8 -> 2 GDP + PAS_chr4_0806_M8_GNG_G1  (Golgi)

7698. PAS chr4 0806 M8 GLNG Golgi N linked glycosylation II sec MPOLI complex
   3.6 GDP-D-mannose + PAS_chr4_0806_M8_GNG_G1 -> 3.6 GDP + PAS_chr4_0806_M8_GNG_G2  (Golgi)

7699. PAS chr4 0806 M8 GLNG Golgi N linked glycosylation III sec MPoLII complex
   12 GDP-D-mannose + PAS_chr4_0806_M8_GNG_G2 -> 12 GDP + PAS_chr4_0806_M8_GNG_G3  (Golgi)

7700. PAS chr4 0806 M8 GLNG Golgi N linked glycosylation II sec Mnn2pA complex
   0.4 GDP-D-mannose + PAS_chr4_0806_M8_GNG_G3 -> 0.4 GDP + PAS_chr4_0806_M8_GNG_G4  (Golgi)

7701. PAS_chr4_0806_M8_GNG_G4 Mature
   PAS_chr4_0806_M8_GNG_G4 -> PAS_chr4_0806_M8_GNG_G4_mature  (Golgi)

7702. PAS chr4 0806 M8 GLNG Golgi N linked glycosylation II sec Mnn2pB complex
   0.4 GDP-D-mannose + PAS_chr4_0806_M8_GNG_G3 -> 0.4 GDP + PAS_chr4_0806_M8_GNG_G4  (Golgi)

7703. PAS chr4 0806 M8 GLNG Golgi N linked glycosylation II sec Mnn2pC complex
   0.4 GDP-D-mannose + PAS_chr4_0806_M8_GNG_G3 -> 0.4 GDP + PAS_chr4_0806_M8_GNG_G4  (Golgi)

7704. PAS_chr4_0819 folding into m
   PAS_chr4_0819_peptide -> PAS_chr4_0819_folding  (mitochondrion)

7705. PAS_chr4_0819 Misfolding
   PAS_chr4_0819_folding -> PAS_chr4_0819_misfolding  (mitochondrion)

7706. PAS_chr4_0819 Misfolding
   PAS_chr4_0819_misfolding -> PAS_chr4_0819_subunit  (mitochondrion)

7707. PAS_chr4_0821 folding into p
   PAS_chr4_0821_peptide -> PAS_chr4_0821_folding  (peroxisome)

7708. PAS_chr4_0821 Misfolding
   PAS_chr4_0821_folding -> PAS_chr4_0821_misfolding  (peroxisome)

7709. PAS_chr4_0821 Misfolding
   PAS_chr4_0821_misfolding -> PAS_chr4_0821_subunit  (peroxisome)

7710. PAS_chr4_0830_degradation_misfolding_c
   PAS_chr4_0830_misfolding -> PAS_chr4_0830_subunit  (cytoplasm)

7711. r_PAS_chr4_0830_subunit_degradation
   574 H2O + 574 ATP + PAS_chr4_0830_subunit -> 574 H+ + 574 Phosphate + 11 L-Glutamine + 27 L-Glutamate + 574 ADP + 13 L-Methionine + 31 L-Serine + 28 L-Alanine + 32 L-Aspartate + 27 Glycine + 23 L-Asparagine + 22 L-Arginine + 3 L-Tryptophan + 24 L-Phenylalanine + 27 L-Lysine + 16 L-Tyrosine + 19 L-Threonine + 4 L-Cysteine + 49 L-Leucine + 18 L-Histidine + 24 L-Valine + 17 L-Proline + 28 L-Isoleucine  (cytoplasm)

7712. PAS chr4 0830 OG M1 M8 GLNG Golgi N linked glycosylation I sec Och1p complex
   GDP-D-mannose + PAS_chr4_0830_OG_M1_M8 -> GDP + PAS_chr4_0830_OG_M1_M8_GNG_G1  (Golgi)

7713. PAS chr4 0830 OG M1 M8 GLNG Golgi N linked glycosylation II sec MPOLI complex
   1.8 GDP-D-mannose + PAS_chr4_0830_OG_M1_M8_GNG_G1 -> 1.8 GDP + PAS_chr4_0830_OG_M1_M8_GNG_G2  (Golgi)

7714. PAS chr4 0830 OG M1 M8 GLNG Golgi N linked glycosylation III sec MPoLII complex
   6 GDP-D-mannose + PAS_chr4_0830_OG_M1_M8_GNG_G2 -> 6 GDP + PAS_chr4_0830_OG_M1_M8_GNG_G3  (Golgi)

7715. PAS chr4 0830 OG M1 M8 GLNG Golgi N linked glycosylation II sec Mnn2pA complex
   0.2 GDP-D-mannose + PAS_chr4_0830_OG_M1_M8_GNG_G3 -> 0.2 GDP + PAS_chr4_0830_OG_M1_M8_GNG_G4  (Golgi)

7716. PAS chr4 0830 OG M1 M8 GNG G4 GLOG Golgi O linked manosylation I sec KTR complex
   2 GDP-D-mannose + PAS_chr4_0830_OG_M1_M8_GNG_G4 -> 2 GDP + PAS_chr4_0830_OG_M1_M8_GNG_G4_GOG_G1  (Golgi)

7717. PAS_chr4_0830_OG_M1_M8_GNG_G4_GOG_G1 Mature
   PAS_chr4_0830_OG_M1_M8_GNG_G4_GOG_G1 -> PAS_chr4_0830_OG_M1_M8_GNG_G4_GOG_G1_mature  (Golgi)

7718. PAS chr4 0830 OG M1 M8 GLNG Golgi N linked glycosylation II sec Mnn2pB complex
   0.2 GDP-D-mannose + PAS_chr4_0830_OG_M1_M8_GNG_G3 -> 0.2 GDP + PAS_chr4_0830_OG_M1_M8_GNG_G4  (Golgi)

7719. PAS chr4 0830 OG M1 M8 GLNG Golgi N linked glycosylation II sec Mnn2pC complex
   0.2 GDP-D-mannose + PAS_chr4_0830_OG_M1_M8_GNG_G3 -> 0.2 GDP + PAS_chr4_0830_OG_M1_M8_GNG_G4  (Golgi)

7720. PAS chr4 0836 ERAD misfold sec Kar2p complex
   16 ATP + 16 H2O + PAS_chr4_0836 -> 16 ADP + 16 Phosphate + 16 H+ + PAS_chr4_0836_misf  (endoplasmic reticulum)

7721. PAS_chr4_0836_ERAD2B
   PAS_chr4_0836_misf -> PAS_chr4_0836_misf_G1  (endoplasmic reticulum)

7722. PAS_chr4_0836_ER no real function3
   PAS_chr4_0836_misf_G1 -> PAS_chr4_0836_misf_G2  (endoplasmic reticulum)

7723. PAS_chr4_0836_ER no real function4
   PAS_chr4_0836_misf_G2 -> PAS_chr4_0836_misf_G3  (endoplasmic reticulum)

7724. PAS chr4 0836 GPImisfoldII
   PAS_chr4_0836_misf_G3 -> PAS_chr4_0836_misf_G4  (endoplasmic reticulum)

7725. PAS_chr4_0836_Survaliancecplx formation of misfoled protein_Yos9p_Hrd3p_Hrd1p_Usa1p_Der1p
   PAS_chr4_0836_misf_G4 -> PAS_chr4_0836_misf_G5  (endoplasmic reticulum)

7726. PAS_chr4_0836_cycle_accumulation
   PAS_chr4_0836_misf -> PAS_chr4_0836_misf2  (endoplasmic reticulum)

7727. PAS chr4 0836 cycle accumulation sec acc kar2p complex
   160 ATP + 160 H2O + PAS_chr4_0836_misf2 -> 160 ADP + 160 Phosphate + 160 H+ + PAS_chr4_0836_misfolding_acc  (endoplasmic reticulum)

7728. PAS chr4 0836 ERAD sec Dsk2p Rad23p Uba1p complex
   PAS_chr4_0836_misf_G6 -> PAS_chr4_0836_misfolding  (cytoplasm)

7729. PAS_chr4_0836_degradation_misfolding_c
   PAS_chr4_0836_misfolding -> PAS_chr4_0836_subunit  (cytoplasm)

7730. r_PAS_chr4_0836_subunit_degradation
   811 H2O + 811 ATP + PAS_chr4_0836_subunit -> 811 H+ + 811 Phosphate + 11 L-Glutamine + 34 L-Glutamate + 811 ADP + 18 L-Methionine + 54 L-Serine + 43 L-Alanine + 32 L-Aspartate + 50 Glycine + 17 L-Asparagine + 23 L-Arginine + 12 L-Tryptophan + 44 L-Phenylalanine + 25 L-Lysine + 16 L-Tyrosine + 38 L-Threonine + 5 L-Cysteine + 78 L-Leucine + 6 L-Histidine + 46 L-Valine + 37 L-Proline + 36 L-Isoleucine  (cytoplasm)

7731. PAS_chr4_0836_COPII_TransM_ERGL1B_sec_Sec12p_Sar1p_Sec23p_Sec24p_Bet1p_Bos1p_complex Pre budding complex forming for soluble proteins
   H2O + GTP + PAS_chr4_0836 -> Phosphate + H+ + GDP + PAS_chr4_0836_COP_coated  (endoplasmic reticulum)

7732. PAS_chr4_0836_COPII_TransM_ERGL1B_sec_Sec12p_Sar1p_Shl23p_Lst1p_Bet1p_Bos1p_complex Pre budding complex forming for soluble proteins
   H2O + GTP + PAS_chr4_0836 -> Phosphate + H+ + GDP + PAS_chr4_0836_COP_coated  (endoplasmic reticulum)

7733. PAS_chr4_0836 Mature
   PAS_chr4_0836 -> PAS_chr4_0836_mature  (Golgi)

7734. PAS chr4 0840 ERAD misfold sec Kar2p complex
   3 ATP + 3 H2O + PAS_chr4_0840 -> 3 ADP + 3 Phosphate + 3 H+ + PAS_chr4_0840_misf  (endoplasmic reticulum)

7735. PAS_chr4_0840_ERAD2B
   PAS_chr4_0840_misf -> PAS_chr4_0840_misf_G1  (endoplasmic reticulum)

7736. PAS_chr4_0840_ER no real function3
   PAS_chr4_0840_misf_G1 -> PAS_chr4_0840_misf_G2  (endoplasmic reticulum)

7737. PAS_chr4_0840_ER no real function4
   PAS_chr4_0840_misf_G2 -> PAS_chr4_0840_misf_G3  (endoplasmic reticulum)

7738. PAS chr4 0840 GPImisfoldII
   PAS_chr4_0840_misf_G3 -> PAS_chr4_0840_misf_G4  (endoplasmic reticulum)

7739. PAS_chr4_0840_Survaliancecplx formation of misfoled protein_Yos9p_Hrd3p_Hrd1p_Usa1p_Der1p
   PAS_chr4_0840_misf_G4 -> PAS_chr4_0840_misf_G5  (endoplasmic reticulum)

7740. PAS_chr4_0840_cycle_accumulation
   PAS_chr4_0840_misf -> PAS_chr4_0840_misf2  (endoplasmic reticulum)

7741. PAS chr4 0840 cycle accumulation sec acc kar2p complex
   30 ATP + 30 H2O + PAS_chr4_0840_misf2 -> 30 ADP + 30 Phosphate + 30 H+ + PAS_chr4_0840_misfolding_acc  (endoplasmic reticulum)

7742. PAS chr4 0840 ERAD sec Dsk2p Rad23p Uba1p complex
   PAS_chr4_0840_misf_G6 -> PAS_chr4_0840_misfolding  (cytoplasm)

7743. PAS_chr4_0840_degradation_misfolding_c
   PAS_chr4_0840_misfolding -> PAS_chr4_0840_subunit  (cytoplasm)

7744. r_PAS_chr4_0840_subunit_degradation
   143 H2O + 143 ATP + PAS_chr4_0840_subunit -> 143 H+ + 143 Phosphate + 5 L-Glutamine + 7 L-Glutamate + 143 ADP + 2 L-Methionine + 10 L-Serine + 7 L-Alanine + 5 L-Aspartate + 7 Glycine + 7 L-Asparagine + 3 L-Arginine + 5 L-Phenylalanine + 10 L-Lysine + 2 L-Tyrosine + 8 L-Threonine + 2 L-Cysteine + 14 L-Leucine + 2 L-Histidine + 9 L-Valine + 3 L-Proline + 3 L-Isoleucine  (cytoplasm)

7745. PAS_chr4_0840_s_COPII_normal_ERGL1A_sec_Sec12p_Sar1p_Sec23p_Sec24p_Erv29p_Bet1p_Bos1p_complex Pre budding complex forming for soluble proteins
   H2O + GTP + PAS_chr4_0840 -> Phosphate + H+ + GDP + PAS_chr4_0840_COP_coated  (endoplasmic reticulum)

7746. PAS_chr4_0840_s_COPII_normal_ERGL1A_sec_Sec12p_Sar1p_Shl23p_Lst1p_Erv29p_Bet1p_Bos1p_complex Pre budding complex forming for soluble proteins
   H2O + GTP + PAS_chr4_0840 -> Phosphate + H+ + GDP + PAS_chr4_0840_COP_coated  (endoplasmic reticulum)

7747. PAS_chr4_0840 Mature
   PAS_chr4_0840 -> PAS_chr4_0840_mature  (Golgi)

7748. PAS_chr4_0840_mature_GLER3_final demand
   PAS_chr4_0840_mature -> PAS_chr4_0840_folding  (endoplasmic reticulum)

7749. PAS_chr4_0866 folding into vm
   PAS_chr4_0866_peptide -> PAS_chr4_0866_folding  (vacuolar membrane)

7750. PAS_chr4_0866 Misfolding
   PAS_chr4_0866_folding -> PAS_chr4_0866_misfolding  (vacuolar membrane)

7751. PAS_chr4_0866 Misfolding
   PAS_chr4_0866_misfolding -> PAS_chr4_0866_subunit  (vacuolar membrane)

7752. PAS chr4 0874 ERAD misfold sec Kar2p complex
   5 ATP + 5 H2O + PAS_chr4_0874 -> 5 ADP + 5 Phosphate + 5 H+ + PAS_chr4_0874_misf  (endoplasmic reticulum)

7753. PAS_chr4_0874_ERAD2B
   PAS_chr4_0874_misf -> PAS_chr4_0874_misf_G1  (endoplasmic reticulum)

7754. PAS_chr4_0874_ER no real function3
   PAS_chr4_0874_misf_G1 -> PAS_chr4_0874_misf_G2  (endoplasmic reticulum)

7755. PAS_chr4_0874_ER no real function4
   PAS_chr4_0874_misf_G2 -> PAS_chr4_0874_misf_G3  (endoplasmic reticulum)

7756. PAS chr4 0874 GPImisfoldII
   PAS_chr4_0874_misf_G3 -> PAS_chr4_0874_misf_G4  (endoplasmic reticulum)

7757. PAS chr4 0874 sec Ubc6p Ubc7p Hrd1p Hrd3p Der1p complex
   PAS_chr4_0874_misf_G4 -> PAS_chr4_0874_misf_G5  (endoplasmic reticulum)

7758. PAS_chr4_0874_ERADM2_sec_Ubc6p_Ubc7p_Doa10p_complex
   PAS_chr4_0874_misf_G4 -> PAS_chr4_0874_misf_G5  (endoplasmic reticulum)

7759. PAS_chr4_0874_cycle_accumulation
   PAS_chr4_0874_misf -> PAS_chr4_0874_misf2  (endoplasmic reticulum)

7760. PAS chr4 0874 cycle accumulation sec acc kar2p complex
   50 ATP + 50 H2O + PAS_chr4_0874_misf2 -> 50 ADP + 50 Phosphate + 50 H+ + PAS_chr4_0874_misfolding_acc  (endoplasmic reticulum)

7761. PAS chr4 0874 ERAD sec Dsk2p Rad23p Uba1p complex
   PAS_chr4_0874_misf_G6 -> PAS_chr4_0874_misfolding  (cytoplasm)

7762. PAS_chr4_0874_degradation_misfolding_c
   PAS_chr4_0874_misfolding -> PAS_chr4_0874_subunit  (cytoplasm)

7763. r_PAS_chr4_0874_subunit_degradation
   208 H2O + 208 ATP + PAS_chr4_0874_subunit -> 208 H+ + 208 Phosphate + 7 L-Glutamine + 6 L-Glutamate + 208 ADP + 3 L-Methionine + 15 L-Serine + 9 L-Alanine + 9 L-Aspartate + 9 Glycine + 8 L-Asparagine + 5 L-Arginine + 4 L-Tryptophan + 9 L-Phenylalanine + 12 L-Lysine + 7 L-Tyrosine + 11 L-Threonine + L-Cysteine + 13 L-Leucine + L-Histidine + 17 L-Valine + 6 L-Proline + 9 L-Isoleucine  (cytoplasm)

7764. PAS_chr4_0874_COPII_TransM_ERGL1B_sec_Sec12p_Sar1p_Sec23p_Sec24p_Bet1p_Bos1p_complex Pre budding complex forming for soluble proteins
   H2O + GTP + PAS_chr4_0874 -> Phosphate + H+ + GDP + PAS_chr4_0874_COP_coated  (endoplasmic reticulum)

7765. PAS_chr4_0874_COPII_TransM_ERGL1B_sec_Sec12p_Sar1p_Shl23p_Lst1p_Bet1p_Bos1p_complex Pre budding complex forming for soluble proteins
   H2O + GTP + PAS_chr4_0874 -> Phosphate + H+ + GDP + PAS_chr4_0874_COP_coated  (endoplasmic reticulum)

7766. PAS_chr4_0874 Mature
   PAS_chr4_0874 -> PAS_chr4_0874_mature  (Golgi)

7767. PAS_chr4_0877_degradation_misfolding_c
   PAS_chr4_0877_misfolding -> PAS_chr4_0877_subunit  (cytoplasm)

7768. r_PAS_chr4_0877_subunit_degradation
   369 H2O + 369 ATP + PAS_chr4_0877_subunit -> 369 H+ + 369 Phosphate + 9 L-Glutamine + 8 L-Glutamate + 369 ADP + 10 L-Methionine + 23 L-Serine + 29 L-Alanine + 8 L-Aspartate + 23 Glycine + 11 L-Asparagine + 18 L-Arginine + 4 L-Tryptophan + 14 L-Phenylalanine + 13 L-Lysine + 7 L-Tyrosine + 22 L-Threonine + 3 L-Cysteine + 35 L-Leucine + 5 L-Histidine + 16 L-Valine + 12 L-Proline + 15 L-Isoleucine  (cytoplasm)

7769. PAS chr4 0877 M8 GLNG Golgi N linked glycosylation I sec Och1p complex
   GDP-D-mannose + PAS_chr4_0877_M8 -> GDP + PAS_chr4_0877_M8_GNG_G1  (Golgi)

7770. PAS chr4 0877 M8 GLNG Golgi N linked glycosylation II sec MPOLI complex
   1.8 GDP-D-mannose + PAS_chr4_0877_M8_GNG_G1 -> 1.8 GDP + PAS_chr4_0877_M8_GNG_G2  (Golgi)

7771. PAS chr4 0877 M8 GLNG Golgi N linked glycosylation III sec MPoLII complex
   6 GDP-D-mannose + PAS_chr4_0877_M8_GNG_G2 -> 6 GDP + PAS_chr4_0877_M8_GNG_G3  (Golgi)

7772. PAS chr4 0877 M8 GLNG Golgi N linked glycosylation II sec Mnn2pA complex
   0.2 GDP-D-mannose + PAS_chr4_0877_M8_GNG_G3 -> 0.2 GDP + PAS_chr4_0877_M8_GNG_G4  (Golgi)

7773. PAS_chr4_0877_M8_GNG_G4 Mature
   PAS_chr4_0877_M8_GNG_G4 -> PAS_chr4_0877_M8_GNG_G4_mature  (Golgi)

7774. PAS chr4 0877 M8 GLNG Golgi N linked glycosylation II sec Mnn2pB complex
   0.2 GDP-D-mannose + PAS_chr4_0877_M8_GNG_G3 -> 0.2 GDP + PAS_chr4_0877_M8_GNG_G4  (Golgi)

7775. PAS chr4 0877 M8 GLNG Golgi N linked glycosylation II sec Mnn2pC complex
   0.2 GDP-D-mannose + PAS_chr4_0877_M8_GNG_G3 -> 0.2 GDP + PAS_chr4_0877_M8_GNG_G4  (Golgi)

7776. PAS_chr4_0892 folding into m
   PAS_chr4_0892_peptide -> PAS_chr4_0892_folding  (mitochondrion)

7777. PAS_chr4_0892 Misfolding
   PAS_chr4_0892_folding -> PAS_chr4_0892_misfolding  (mitochondrion)

7778. PAS_chr4_0892 Misfolding
   PAS_chr4_0892_misfolding -> PAS_chr4_0892_subunit  (mitochondrion)

7779. PAS_chr4_0906 folding into n
   PAS_chr4_0906_peptide -> PAS_chr4_0906_folding  (nucleus)

7780. PAS_chr4_0906 Misfolding
   PAS_chr4_0906_folding -> PAS_chr4_0906_misfolding  (nucleus)

7781. PAS_chr4_0906 Misfolding
   PAS_chr4_0906_misfolding -> PAS_chr4_0906_subunit  (nucleus)

7782. PAS chr4 0953 GPI G6 ERAD sec Dsk2p Rad23p Uba1p complex
   PAS_chr4_0953_GPI_G6_misf_G6 -> PAS_chr4_0953_misfolding  (cytoplasm)

7783. PAS_chr4_0953_degradation_misfolding_c
   PAS_chr4_0953_misfolding -> PAS_chr4_0953_subunit  (cytoplasm)

7784. r_PAS_chr4_0953_subunit_degradation
   135 H2O + 135 ATP + PAS_chr4_0953_subunit -> 135 H+ + 135 Phosphate + L-Glutamine + 10 L-Glutamate + 135 ADP + L-Methionine + 9 L-Serine + 12 L-Alanine + 8 L-Aspartate + 10 Glycine + 4 L-Asparagine + L-Arginine + L-Tryptophan + 3 L-Phenylalanine + 3 L-Lysine + 5 L-Tyrosine + 3 L-Threonine + 2 L-Cysteine + 10 L-Leucine + 3 L-Histidine + 10 L-Valine + 3 L-Proline + 6 L-Isoleucine  (cytoplasm)

7785. PAS_chr4_0953_GPI_G6 Mature
   PAS_chr4_0953_GPI_G6 -> PAS_chr4_0953_GPI_G6_mature  (Golgi)

7786. PAS_chr4_0960 folding into m
   PAS_chr4_0960_peptide -> PAS_chr4_0960_folding  (mitochondrion)

7787. PAS_chr4_0960 Misfolding
   PAS_chr4_0960_folding -> PAS_chr4_0960_misfolding  (mitochondrion)

7788. PAS_chr4_0960 Misfolding
   PAS_chr4_0960_misfolding -> PAS_chr4_0960_subunit  (mitochondrion)

7789. PAS_chr4_0994_degradation_misfolding_c
   PAS_chr4_0994_misfolding -> PAS_chr4_0994_subunit  (cytoplasm)